Carbon fixation pathways in prokaryotes - Pseudomonas aeruginosa YL84
KEGG pathway paeg00720
Organism: Pseudomonas aeruginosa YL84 (Prokaryotes > Bacteria > other Gammaproteobacteria > Pseudomonas)
Genes are placed on KEGG's reference pathway by orthology. The organism may not use every step.
Class: Metabolism > Energy metabolism

Carbon fixation is an important pathway for autotrophs living in various environments. Plants and cyanobacteria fix CO2 as organic compounds using solar energy mainly by the reductive pentose phosphate cycle (also called Calvin cycle, Calvin-Benson cycle, or Calvin-Benson-Bassham cycle). There are, at least, five additional carbon fixation pathways known to exist in autotrophic bacteria and archaea, which differ in reducing compounds, energy source, and oxygen sensitivity of enzymes. (i) The reductive citric acid cycle (Arnon-Buchanan cycle) is found in microaerophiles and anaerobes, such as green sulfur bacteria. In one complete turn of this cycle, four molecules of CO2 are fixed by the enzymes that are sensitive to oxygen, resulting in the production of one molecule of oxaloacetate, which is itself an intermediate of the cycle. (ii) The reductive acetyl-CoA pathway (Wood-Ljungdahl pathway) is found in strictly anaerobic bacteria and archaea (Proteobacteria, Planctomycetes, Spirochaetes, and Euryarchaeota), some of which are methane-forming. A bifunctional enzyme, carbon monoxide dehydrogenase/acetyl-CoA synthase, catalyzes the reactions from CO2 to CO and from CO2 to a methyl group, and then to generate acetyl-CoA. (iii) The 3-hydroxypropionate bicycle is found in some green non-sulphur bacteria of the family Chloroflexaceae. In one complete turn of this bicycle, three molecules of bicarbonate are converted into one molecule of pyruvate. In addition, this bicycle provides the secondary benefit of useful intermediates for biosynthesis: acetyl-CoA, glyoxylate, and succinyl-CoA. (iv) The hydroxypropionate-hydroxybutyrate cycle is found in aerobic Crenarchaeota, Acidianus, Metallosphaera, and Sulfolobales. Some of the intermediates and the carboxylation reactions are the same as in the 3-hydroxypropionate bicycle. One complete turn of this cycle generates two molecules of acetyl-CoA, one of which is reutilized in the the cycle and the other is removed for cell material biosynthesis. (v) The dicarboxylate-hydroxybutyrate cycle was named after its intermediates: succinate (a kind of dicarboxylate) and hydroxybutyrate. This cycle has been found only in Ignicoccus hospitals, a strictly anaerobic hyperthermophilic archaea. Recent genome study suggests that this cycle may exist in Desulfurococcales (to which Ignicoccus belongs) and Thermoproteales (a taxon close to the origin of archaea). The first half of the cycle, from acetyl-CoA to succinate-CoA, corresponds to the reductive citric acid cycle and the latter half of the cycle, from succinate-CoA to two molecules of acetyl-CoA, corresponds to the hydroxypropionate-hydroxybutyrate cycle.

## Phosphate acetyltransferase-acetate kinase pathway, acetyl-CoA => acetate (module M00579, complete in this genome)
(1) Acetyl-CoA <=> Acetyl phosphate. Acetyl-CoA + Orthophosphate <=> CoA + Acetyl phosphate (R00230, EC 2.3.1.8). Catalysed by phosphate acetyltransferase: AI22_11670.
(2) Acetyl phosphate <=> Acetate. ATP + Acetate <=> ADP + Acetyl phosphate (R00315, EC 2.7.2.1). Catalysed by acetate kinase: AI22_11675.

## Reductive citrate cycle (Arnon-Buchanan cycle) (module M00173, partly present)
(1) Acetyl-CoA => Pyruvate. Reaction R01196 or R10866. No gene is listed for this step.
(2) Pyruvate => Phosphoenolpyruvate. ATP + Pyruvate + H2O <=> AMP + Phosphoenolpyruvate + Orthophosphate (R00199, EC 2.7.9.2). Catalysed by pyruvate, water dikinase: AI22_16840.
(3) Phosphoenolpyruvate => Oxaloacetate. Orthophosphate + Oxaloacetate <=> H2O + Phosphoenolpyruvate + CO2 (R00345, EC 4.1.1.31). Catalysed by phosphoenolpyruvate carboxylase: AI22_26930.
* Alternative to steps 2-3: Pyruvate => Oxaloacetate. ATP + Pyruvate + HCO3- <=> ADP + Orthophosphate + Oxaloacetate (R00344, EC 6.4.1.1). Catalysed by pyruvate carboxylase subunit A: AI22_04625; pyruvate carboxylase subunit B: AI22_04630.
(4) Oxaloacetate => (S)-Malate. Reaction R00342. No gene is listed for this step.
(5) (S)-Malate <=> Fumarate. (S)-Malate <=> Fumarate + H2O (R01082, EC 4.2.1.2). Catalysed by fumarate hydratase, class I: AI22_10500; fumarate hydratase, class II: fumC (AI22_11765), AI22_09800.
(6) Fumarate <=> Succinate. Quinone + Succinate <=> Hydroquinone + Fumarate (R02164, EC 1.3.5.1). Catalysed by succinate dehydrogenase flavoprotein subunit: sdhA (AI22_15885); succinate dehydrogenase iron-sulfur subunit: sdhB (AI22_15890); succinate dehydrogenase cytochrome b subunit: AI22_15875; succinate dehydrogenase membrane anchor subunit: AI22_15880.
(7) Succinate => Succinyl-CoA. ATP + Succinate + CoA <=> ADP + Orthophosphate + Succinyl-CoA (R00405, EC 6.2.1.5). Catalysed by succinyl-CoA synthetase alpha subunit: AI22_15915; succinyl-CoA synthetase beta subunit: sucC (AI22_15910).
(8) Succinyl-CoA => 2-Oxoglutarate. Reaction R01197. No gene is listed for this step.
(9) 2-Oxoglutarate => Isocitrate. Isocitrate + NADP+ <=> 2-Oxoglutarate + CO2 + NADPH + H+ (R00267, EC 1.1.1.42). Catalysed by isocitrate dehydrogenase: AI22_21420, AI22_21425.
(10) Isocitrate => cis-Aconitate. Isocitrate <=> cis-Aconitate + H2O (R01900, EC 4.2.1.3). Catalysed by aconitate hydratase 2 / 2-methylisocitrate dehydratase: AI22_16925; aconitate hydratase A / 2-methylisocitrate dehydratase: AI22_15775.
(11) cis-Aconitate => Citrate. Citrate <=> cis-Aconitate + H2O (R01325, EC 4.2.1.3). Catalysed by aconitate hydratase 2 / 2-methylisocitrate dehydratase: AI22_16925; aconitate hydratase A / 2-methylisocitrate dehydratase: AI22_15775.
(12) Citrate => (3S)-Citryl-CoA. Reaction R01322. No gene is listed for this step.
(13) (3S)-Citryl-CoA => Oxaloacetate + Acetyl-CoA. Reaction R00354. No gene is listed for this step.

## Further reactions
* Acetyl-CoA => Malonyl-CoA. ATP + Acetyl-CoA + HCO3- <=> ADP + Orthophosphate + Malonyl-CoA (R00742, EC 6.4.1.2). Catalysed by acetyl-CoA carboxylase, biotin carboxylase subunit: AI22_07655, AI22_01405; acetyl-CoA carboxylase carboxyl transferase subunit alpha: AI22_26690; acetyl-CoA carboxylase carboxyl transferase subunit beta: AI22_24060; acetyl-CoA carboxylase biotin carboxyl carrier protein: AI22_07660, AI22_01410.
* Acetoacetyl-CoA => Acetyl-CoA. 2 Acetyl-CoA <=> CoA + Acetoacetyl-CoA (R00238, EC 2.3.1.9). Catalysed by acetyl-CoA C-acetyltransferase: AI22_07990, AI22_16665, AI22_18085, AI22_28410, AI22_21050.
* 10-Formyltetrahydrofolate => 5,10-Methenyltetrahydrofolate. 5,10-Methenyltetrahydrofolate + H2O <=> 10-Formyltetrahydrofolate + H+ (R01655, EC 3.5.4.9). Catalysed by methylenetetrahydrofolate dehydrogenase (NADP+) / methenyltetrahydrofolate cyclohydrolase: AI22_16975.
* 5,10-Methenyltetrahydrofolate => 5,10-Methylenetetrahydrofolate. 5,10-Methylenetetrahydrofolate + NADP+ <=> 5,10-Methenyltetrahydrofolate + NADPH (R01220, EC 1.5.1.5). Catalysed by methylenetetrahydrofolate dehydrogenase (NADP+) / methenyltetrahydrofolate cyclohydrolase: AI22_16975.
* 5,10-Methylenetetrahydrofolate => 5-Methyltetrahydrofolate. 5-Methyltetrahydrofolate + NAD+ <=> 5,10-Methylenetetrahydrofolate + NADH + H+ (R07168, EC 1.5.1.54). Catalysed by methylenetetrahydrofolate reductase (NADH): AI22_01720.
* Acetate => Acetyl-CoA. ATP + Acetate + CoA <=> AMP + Diphosphate + Acetyl-CoA (R00235, EC 6.2.1.1). Catalysed by acetyl-CoA synthetase: AI22_08265, AI22_11935, AI22_21060.

## Modules complete in this genome
* Phosphate acetyltransferase-acetate kinase pathway, acetyl-CoA => acetate (M00579)
